Pathway: Lysine degradation - Streptococcus iniae ISET0901
KEGG pathway siq00310
Organism: Streptococcus iniae ISET0901 (Prokaryotes > Bacteria > Bacilli > Streptococcus)
The steps and any description are KEGG's general ones. This genome's genes are matched to them by orthology.
Class: Metabolism > Amino acid metabolism

[Reactions]
- 5-Oxopentanoate <=> Glutarate. 5-Oxopentanoate + NAD+ + H2O <=> Glutarate + NADH + H+ (R02401, EC 1.2.1.20). Catalysed by succinate-semialdehyde dehydrogenase / glutarate-semialdehyde dehydrogenase: DQ08_03955.
- Glutaryl-CoA => Crotonoyl-CoA. Glutaryl-CoA + Electron-transferring flavoprotein <=> Crotonoyl-CoA + Reduced electron-transferring flavoprotein + CO2 (R02488, EC 1.3.8.6). Catalysed by glutaryl-CoA dehydrogenase: DQ08_03375.
- Enzyme N6-(dihydrolipoyl)lysine => Enzyme N6-(lipoyl)lysine. Enzyme N6-(dihydrolipoyl)lysine + NAD+ <=> Enzyme N6-(lipoyl)lysine + NADH + H+ (R07618, EC 1.8.1.4). Catalysed by dihydrolipoyl dehydrogenase: DQ08_03785.
